Nitrogen metabolism in an organism or community that the file does not name
Subsystem of C2R09 (sirno/niche_expansion_data), a genome-scale metabolic model of an organism or community that the file does not name. It holds 10 reactions and 8 genes.
The model file names no subsystems; reactions are grouped by the subsystem or pathway that their identifiers have in BiGG, VMH, KEGG or MetaCyc, so a group may be only a fragment of its pathway.

reaction | equation | compartment | EC | gene rule | PMID
AGMDA: Agmatine deaminase | Agmatine + H2O → H+ + Ammonium + N-Carbamoylputrescine | cytosol | 3.5.3.12 | - | -
CBPAH: N-carbamoylputrescine amidohydrolase | 2 H+ + 2 H2O + N-Carbamoylputrescine → Bicarbonate + Ammonium + Putrescine | cytosol | - | - | -
ALLTN: Allantoinase | Allantoin + H2O → Allantoate + H+ | cytosol | 3.5.2.5 | SEED_fig_6666666_289153_peg_84 | -
GLMS_syn: L-glutamate ferredoxin oxidoreductase | 2-Oxoglutarate + L-Glutamine + 2 H+ + 2 Reduced ferredoxin → 2 L-Glutamate + 2 Oxidized ferredoxin | cytosol | 1.4.7.1 | SEED_fig_6666666_289153_peg_688 | -
GLYCL_2: GLYCL 2 | CO2 + 5,10-Methylenetetrahydrofolate + NADH + Ammonium → Glycine + NAD+ + 5,6,7,8-Tetrahydrofolate | cytosol | 2.1.2.10 | SEED_fig_6666666_289153_peg_2696 or SEED_fig_6666666_289153_peg_611 | -
H2CO3D: Carboxylic acid dissociation | CO2 + H2O ⇌ Carbonic acid | cytosol | - | SEED_fig_6666666_289153_peg_1254 | -
NAR_syn: Ferredoxin-nitrate reductase | 2 H+ + Nitrate + 2 Reduced ferredoxin → H2O + Nitrite + 2 Oxidized ferredoxin | cytosol | 1.7.7.2 | SEED_fig_6666666_289153_peg_2663 | -
NTRIRx: Nitrite reductase (NADH) | 4 H+ + 3 NADH + Nitrite → H2O + 3 NAD+ + Ammonium hydroxide | cytosol | - | SEED_fig_6666666_289153_peg_2664 | -
NTRIRy: Nitrite reductase (NADPH) | 4 H+ + 3 NADPH + Nitrite → H2O + 3 NADP+ + Ammonium hydroxide | cytosol | 1.7.1.4 | SEED_fig_6666666_289153_peg_2664 | -
UGLYCH: Ureidoglycolate hydrolase | 2 H+ + H2O + (-)-Ureidoglycolate → CO2 + Glyoxylate + 2 Ammonium | cytosol | 3.5.3.19 | SEED_fig_6666666_289153_peg_1578 | -

Genes: SEED_fig_6666666_289153_peg_84, SEED_fig_6666666_289153_peg_688, SEED_fig_6666666_289153_peg_2696, SEED_fig_6666666_289153_peg_611, SEED_fig_6666666_289153_peg_1254, SEED_fig_6666666_289153_peg_2663, SEED_fig_6666666_289153_peg_2664, SEED_fig_6666666_289153_peg_1578